One carbon pool by folate in Synechocystis sp. PCC 6803
Subsystem of Synechocystis sp. PCC 6803_GCF_000009725.1.seed (wupeng1998/PEAR), a genome-scale metabolic model of Synechocystis sp. PCC 6803. It holds 8 reactions and 6 genes.
The model file names no subsystems; reactions are grouped by the subsystem or pathway that their identifiers have in BiGG, VMH, KEGG or MetaCyc, so a group may be only a fragment of its pathway.

reaction | equation | compartment | EC | gene rule | PMID
rxn00910_c0: 5-methyltetrahydrofolate:NADP+ oxidoreductase | NADP + 5-Methyltetrahydrofolate ⇌ NADPH + H+ + 5-10-Methylenetetrahydrofolate | cytosol | 1.5.1.20 | WP_010872353.1 | -
rxn00907_c0: 5,10-methylenetetrahydrofolate:NADP+ oxidoreductase | NADP + 5-10-Methylenetetrahydrofolate ⇌ NADPH + 5-10-Methenyltetrahydrofolate | cytosol | 1.5.1.5 | WP_010873368.1 | -
rxn01211_c0: 5,10-Methenyltetrahydrofolate 5-hydrolase(decyclizing) | H2O + 5-10-Methenyltetrahydrofolate ⇌ H+ + 10-Formyltetrahydrofolate | cytosol | 3.5.4.9 | WP_010873368.1 | -
rxn03005_c0: rxn03005 | 2 H+ + Tetrahydrofolate + N-Formyl-GAR ⇌ H2O + 5-10-Methenyltetrahydrofolate + GAR | cytosol | 2.1.2.2 | WP_010873539.1 | -
rxn01652_c0: S-Aminomethyldihydrolipoylprotein:(6S)-tetrahydrofolate aminomethyltransferase (ammonia-forming) | H2O + 5-10-Methenyltetrahydrofolate ⇌ H+ + 5-Formyltetrahydrofolate | cytosol | 2.1.2.10 | WP_010871753.1 | -
rxn01653_c0: 5-Formyltetrahydrofolate cyclo-ligase (ADP-forming) | ATP + 5-Formyltetrahydrofolate → ADP + Phosphate + 5-10-Methenyltetrahydrofolate | cytosol | 6.3.3.2 | WP_010871687.1 | -
rxn00686_c0: 5,6,7,8-Tetrahydrofolate:NADP+ oxidoreductase | NADP + Tetrahydrofolate ⇌ NADPH + H+ + Dihydrofolate | cytosol | 1.5.1.3 | WP_010872360.1 | -
rxn01602_c0: Dihydrofolate:NADP+ oxidoreductase | NADP + Dihydrofolate ⇌ NADPH + H+ + Folate | cytosol | 1.5.1.3 | WP_010872360.1 | -

Genes: WP_010872353.1, WP_010873368.1, WP_010871687.1, WP_010873539.1, WP_010871753.1, WP_010872360.1